One subsystem of GCA_003697165.2 (dienerlab/2026_strain_course), a genome-scale metabolic model of an organism or community that the file does not name: 5 reactions and 9 genes.

1. succinyl-CoA:L-arginine N2-succinyltransferase, EC 2.3.1.109
   Succinyl-CoA + L-Arginine → H+ + CoA + N2-Succinyl-L-arginine  (cytosol)
   Genes: CP033092_2_2140

2. N2-succinyl-L-arginine iminohydrolase (decarboxylating), EC 3.5.3.23
   2 H2O + 2 H+ + N2-Succinyl-L-arginine → CO2 + 2 NH3 + N2-Succinyl-L-ornithine  (cytosol)
   Genes: CP033092_2_2142

3. N2-succinyl-L-ornithine:2-oxoglutarate 5-aminotransferase, EC 2.6.1.81
   2-Oxoglutarate + N2-Succinyl-L-ornithine ⇌ L-Glutamate + N-Succinyl-L-glutamate 5-semialdehyde  (cytosol)
   Genes: CP033092_2_1141 or CP033092_2_2139 or CP033092_2_362 or CP033092_2_628

4. N-succinyl-L-glutamate amidohydrolase, EC 3.5.1.96
   H2O + N-Succinyl-L-glutamate ⇌ L-Glutamate + Succinate  (cytosol)
   Genes: CP033092_2_2143

5. N-succinyl-L-glutamate 5-semialdehyde:NAD+ oxidoreductase, EC 1.2.1.71
   H2O + NAD + N-Succinyl-L-glutamate 5-semialdehyde ⇌ 2 H+ + NADH + N-Succinyl-L-glutamate  (cytosol)
   Genes: CP033092_2_1142 or CP033092_2_2141

Genes: CP033092_2_2143, CP033092_2_2140, CP033092_2_2142, CP033092_2_1141, CP033092_2_2139, CP033092_2_362, CP033092_2_628, CP033092_2_1142, CP033092_2_2141

Subsystem: L-arginine degradation II (AST pathway)